# Propanoate metabolism - Listeria monocytogenes serotype 4b LL195
KEGG pathway lmog00640
Organism: Listeria monocytogenes serotype 4b LL195 (Prokaryotes > Bacteria > Bacilli > Listeria)
Projected from a reference pathway through KEGG orthologs, so not all of it need apply to this organism.
Class: Metabolism > Carbohydrate metabolism

Reactions:
3-Oxopropanoate => Acetyl-CoA. 3-Oxopropanoate + CoA + NAD+ <=> Acetyl-CoA + CO2 + NADH + H+ (R00705, EC 1.2.1.18, 1.2.1.27). Catalysed by malonate-semialdehyde dehydrogenase (acetylating) / methylmalonate-semialdehyde dehydrogenase: iolA (BN389_03990).
3-Oxopropanoate => Acetyl-CoA. 3-Oxopropanoate + CoA + NADP+ <=> Acetyl-CoA + CO2 + NADPH + H+ (R00706, EC 1.2.1.18). Catalysed by malonate-semialdehyde dehydrogenase (acetylating) / methylmalonate-semialdehyde dehydrogenase: iolA.
Oxaloacetate + Propanoyl-CoA <=> 2-Methylcitrate. 2-Methylcitrate + CoA <=> Propanoyl-CoA + Oxaloacetate + H2O (R00931, EC 2.3.3.5). Catalysed by 2-methylcitrate synthase: citZ (BN389_15920).
(Z)-But-2-ene-1,2,3-tricarboxylate <=> (2S,3R)-3-Hydroxybutane-1,2,3-tricarboxylate. (2S,3R)-3-Hydroxybutane-1,2,3-tricarboxylate <=> (Z)-But-2-ene-1,2,3-tricarboxylate + H2O (R04425, EC 4.2.1.99). Catalysed by aconitate hydratase A / 2-methylisocitrate dehydratase: citB (BN389_16650).
Propanoyl-CoA <=> Propionyladenylate. Propionyladenylate + CoA <=> AMP + Propanoyl-CoA (R00926, EC 6.2.1.1). Catalysed by acetyl-CoA synthetase: ytcI (BN389_26890).
Propionyladenylate <=> Propanoate. ATP + Propanoate <=> Diphosphate + Propionyladenylate (R01354, EC 6.2.1.1). Catalysed by acetyl-CoA synthetase: ytcI.
Propanoyl phosphate <=> Propanoyl-CoA. Propanoyl-CoA + Orthophosphate <=> Propanoyl phosphate + CoA (R00921, EC 2.3.1.222, 2.3.1.8). Catalysed by phosphate acetyltransferase: pta (BN389_21330); phosphate propanoyltransferase: pduL (BN389_11790).
2-Oxobutanoate <=> Propanoyl-CoA. 2-Oxobutanoate + CoA <=> Propanoyl-CoA + Formate (R06987, EC 2.3.1.54). Catalysed by formate C-acetyltransferase: pflB (BN389_14320), pfl (BN389_19420).
Thiamin diphosphate + 2-Oxobutanoate => 2-(alpha-Hydroxypropyl)thiamine diphosphate. 2-Oxobutanoate + Thiamin diphosphate <=> 2-(alpha-Hydroxypropyl)thiamine diphosphate + CO2 (R10996, EC 1.2.4.4). Catalysed by 2-oxoisovalerate dehydrogenase E1 component subunit alpha: bfmBAA (BN389_13960); 2-oxoisovalerate dehydrogenase E1 component subunit beta: bfmBAB (BN389_13970).
2-(alpha-Hydroxypropyl)thiamine diphosphate + Enzyme N6-(lipoyl)lysine <=> Enzyme N6-(S-propyldihydrolipoyl)lysine + Thiamin diphosphate (R10997, EC 1.2.4.4). Catalysed by 2-oxoisovalerate dehydrogenase E1 component subunit alpha: bfmBAA; 2-oxoisovalerate dehydrogenase E1 component subunit beta: bfmBAB.
Enzyme N6-(S-propyldihydrolipoyl)lysine => Enzyme N6-(dihydrolipoyl)lysine + Propanoyl-CoA. Propanoyl-CoA + Enzyme N6-(dihydrolipoyl)lysine <=> CoA + Enzyme N6-(S-propyldihydrolipoyl)lysine (R10998, EC 2.3.1.168). Catalysed by 2-oxoisovalerate dehydrogenase E2 component (dihydrolipoyl transacylase): bfmBB (BN389_13980).
Enzyme N6-(dihydrolipoyl)lysine => Enzyme N6-(lipoyl)lysine. Enzyme N6-(dihydrolipoyl)lysine + NAD+ <=> Enzyme N6-(lipoyl)lysine + NADH + H+ (R07618, EC 1.8.1.4). Catalysed by dihydrolipoyl dehydrogenase: pdhD (BN389_10870), bfmBC (BN389_13950).
Propanoate <=> Propanoyl-CoA. Acetyl-CoA + Propanoate <=> Acetate + Propanoyl-CoA (R00928, EC 2.8.3.1). Catalysed by propionate CoA-transferase: ydiF_2 (BN389_22050).
Propanoate <=> Propanoyl phosphate. ATP + Propanoate <=> ADP + Propanoyl phosphate (R01353, EC 2.7.2.1). Catalysed by acetate kinase: ackA1 (BN389_11870), ackA2 (BN389_16060).
Propenoyl-CoA => Propanoyl-CoA. Propanoyl-CoA + NADP+ <=> Propenoyl-CoA + NADPH + H+ (R00919, EC 1.3.1.-). Catalysed by acrylyl-CoA reductase (NADPH): yhfP (BN389_08000).
Acetyl-CoA => Malonyl-CoA. ATP + Acetyl-CoA + HCO3- <=> ADP + Orthophosphate + Malonyl-CoA (R00742, EC 6.4.1.2). Catalysed by acetyl-CoA carboxylase, biotin carboxylase subunit: accC1 (BN389_13810); acetyl-CoA carboxylase carboxyl transferase subunit alpha: accA (BN389_15970); acetyl-CoA carboxylase carboxyl transferase subunit beta: accD (BN389_15980); acetyl-CoA carboxylase biotin carboxyl carrier protein: accB (BN389_13800).
(S)-Methylmalonate semialdehyde => Propanoyl-CoA. (S)-Methylmalonate semialdehyde + CoA + NAD+ <=> Propanoyl-CoA + CO2 + NADH + H+ (R00935, EC 1.2.1.27). Catalysed by malonate-semialdehyde dehydrogenase (acetylating) / methylmalonate-semialdehyde dehydrogenase: iolA.
2-Hydroxybutanoic acid <=> 2-Oxobutanoate. 2-Hydroxybutanoic acid + NAD+ <=> 2-Oxobutanoate + NADH + H+ (R01000, EC 1.1.1.27). Catalysed by L-lactate dehydrogenase: ldh1 (BN389_02240), ldh2 (BN389_15590), BN389_16950.
Glycerone phosphate => Methylglyoxal. Glycerone phosphate <=> Methylglyoxal + Orthophosphate (R01016, EC 4.2.3.3). Catalysed by methylglyoxal synthase: mgsA (BN389_19310).
Methylglyoxal => Hydroxyacetone. Methylglyoxal + NADPH + H+ <=> Hydroxyacetone + NADP+ (R02528, EC 1.1.1.-). Catalysed by NADP-dependent alcohol dehydrogenase: yqhD (BN389_05910).
(S)-Lactaldehyde <=> Methylglyoxal. (S)-Lactaldehyde + NADP+ <=> Methylglyoxal + NADPH + H+ (R02260, EC 1.1.1.283). Catalysed by methylglyoxal/glyoxal reductase: yvgN (BN389_08530).
Propane-1,2-diol => Propanal. Propane-1,2-diol <=> Propanal + H2O (R02376, EC 4.2.1.28). Catalysed by propanediol dehydratase large subunit: pduC (BN389_11720); propanediol dehydratase medium subunit: pduD (BN389_11730); propanediol dehydratase small subunit: pduE (BN389_11740).
Propanal => Propane-1-ol. Propane-1-ol + NAD+ <=> Propanal + NADH + H+ (R02377, EC 1.1.1.202). Catalysed by 1-propanol dehydrogenase: adh1 (BN389_11850).
Propanal => Propanoyl-CoA. Propanal + NAD+ + CoA <=> Propanoyl-CoA + NADH + H+ (R09097, EC 1.2.1.87). Catalysed by propionaldehyde dehydrogenase: eutE (BN389_11840).
(S)-Lactate <=> Lactoyl-CoA. Lactoyl-CoA + Propanoate <=> (S)-Lactate + Propanoyl-CoA (R01449, EC 2.8.3.1). Catalysed by propionate CoA-transferase: ydiF_2.
